L-arginine degradation VI (arginase 2 pathway) in an organism or community that the file does not name
Subsystem of ecoli_k12 (kshitijtandon/fisabio-gapseq-workshop), a genome-scale metabolic model of an organism or community that the file does not name. It holds 8 reactions and 4 genes.

- 2-Oxoglutarate + Ornithine <=> L-Glutamate + L-Glutamate5-semialdehyde in the cytosol. L-Ornithine:2-oxo-acid aminotransferase (EC 2.6.1.13), encoded by NP_415818.1 or NP_417544.5.
- L-Glutamate5-semialdehyde => H2O + H+ + 1-Pyrroline-5-carboxylate in the cytosol. L-glutamate 5-semialdehyde dehydratase (spontaneous), no gene assigned.
- 2 H+ + NADH + 1-Pyrroline-5-carboxylate => NAD + L-Proline in the cytosol. L-Proline:NAD+ 5-oxidoreductase (EC 1.5.1.2), encoded by NP_414920.1.
- L-Proline + Ubiquinone-8 => H+ + 1-Pyrroline-5-carboxylate + Ubiquinol-8 in the cytosol. proline oxidase (EC 1.5.5.2), encoded by NP_414920.1 or NP_415534.1.
- 2 H+ + NADPH + 1-Pyrroline-5-carboxylate => NADP + L-Proline in the cytosol. L-Proline:NADP+ 5-oxidoreductase (EC 1.5.1.2), encoded by NP_414920.1.
- 2-Oxoglutarate + Ornithine => H2O + H+ + L-Glutamate + 3,4-Dihydro-2H-Pyrrole-2-carboxylate in the cytosol. L-ornithine:2-oxoglutarate aminotransferase (EC 2.6.1.13), encoded by NP_415818.1 or NP_417544.5.
- NAD + trans-4-Hydroxy-L-proline => 2 H+ + NADH + 3-Hydroxy-L-1-pyrroline-5-carboxylate in the cytosol. trans-4-Hydroxy-L-proline:NAD+ 5-oxidoreductase (EC 1.5.1.2), encoded by NP_414920.1.
- NADP + trans-4-Hydroxy-L-proline => 2 H+ + NADPH + 3-Hydroxy-L-1-pyrroline-5-carboxylate in the cytosol. trans-4-Hydroxy-L-proline:NADP+ 5-oxidoreductase (EC 1.5.1.2), encoded by NP_414920.1.